CoA synthesis in Blautia nov ERR1204049
Subsystem of AGORA2 Blautia nov ERR1204049, a genome-scale metabolic model of Blautia nov ERR1204049, version 2.01. It holds 8 reactions and 6 genes.

1. acyl-carrier protein synthase (ACPS1), EC 2.7.8.7
   apoprotein + Coenzyme A -> acyl carrier protein + proton + adenosine 3,5-bismonophosphate(4-)  (cytosol)

2. 2 dehydropantoate 2 reductase (DPRr), EC 1.1.1.169
   2-Dehydropantoate + proton + Nicotinamide adenine dinucleotide phosphate - reduced <-> Nicotinamide adenine dinucleotide phosphate + (R)-Pantoate  (cytosol)
   Genes: ERR1204049.contigs.RAST.CDS.2095 or ERR1204049.contigs.RAST.CDS.1468

3. Pantothenate Kinase (PNTK), EC 2.7.1.33
   ATP + (R)-Pantothenate -> D-4-Phosphopantothenate + ADP + proton  (cytosol)
   Genes: ERR1204049.contigs.RAST.CDS.2021

4. Phosphopantothenate-Cysteine Ligase (PPNCL3), EC 6.3.2.-, 6.3.2.5
   D-4-Phosphopantothenate + ATP + L-cysteine -> N-((R)-4-Phosphopantothenoyl)-L-cysteine + AMP + proton + Diphosphate  (cytosol)
   Genes: ERR1204049.contigs.RAST.CDS.2023

5. Phosphopantothenoylcysteine Decarboxylase (PPCDC), EC 4.1.1.36
   N-((R)-4-Phosphopantothenoyl)-L-cysteine + proton -> Carbon dioxide + Pantetheine 4-phosphate  (cytosol)
   Genes: ERR1204049.contigs.RAST.CDS.2023 and ERR1204049.contigs.RAST.CDS.2023

6. Phosphopantetheine Adenylyltransferase (Ec 2.7.7.3) (PTPAT)
   ATP + proton + Pantetheine 4-phosphate -> Dephospho-CoA + Diphosphate  (cytosol)
   Genes: ERR1204049.contigs.RAST.CDS.2623

7. Dephospho Coenzyme A Kinase (DPCOAK), EC 2.7.1.24
   ATP + Dephospho-CoA -> ADP + Coenzyme A + proton  (cytosol)
   Genes: ERR1204049.contigs.RAST.CDS.2490

8. (R)-4-Phosphopantothenate:L-Cysteine Ligase Ec:6.3.2.5 (r0671)
   D-4-Phosphopantothenate + CTP + L-cysteine -> N-((R)-4-Phosphopantothenoyl)-L-cysteine + CMP + proton + Diphosphate  (cytosol)
   Genes: ERR1204049.contigs.RAST.CDS.2023